One subsystem of 2016_01_18_meoh_models (marichards/methanococcus), a genome-scale metabolic model of an organism or community that the file does not name: 8 reactions and 1 gene.

1. ATP:nucleoside-diphosphate phosphatransferase, EC 2.7.4.6
   ATP + UDP ⇌ ADP + UTP  (cytosol)
   Genes: mmp0283

2. ATP:nucleoside-diphosphate phosphatransferase, EC 2.7.4.6
   ATP + dADP ⇌ ADP + dATP  (cytosol)
   Genes: mmp0283

3. ATP:nucleoside-diphosphate phosphatransferase, EC 2.7.4.6
   ATP + CDP ⇌ ADP + CTP  (cytosol)
   Genes: mmp0283

4. ATP:nucleoside-diphosphate phosphatransferase, EC 2.7.4.6
   ATP + dCDP ⇌ ADP + dCTP  (cytosol)
   Genes: mmp0283

5. ATP:nucleoside-diphosphate phosphatransferase, EC 2.7.4.6
   ATP + IDP ⇌ ADP + ITP  (cytosol)
   Genes: mmp0283

6. ATP:nucleoside-diphosphate phosphatransferase, EC 2.7.4.6
   ATP + dTDP ⇌ ADP + TTP  (cytosol)
   Genes: mmp0283

7. ATP:nucleoside-diphosphate phosphatransferase, EC 2.7.4.6
   ATP + dGDP ⇌ ADP + dGTP  (cytosol)
   Genes: mmp0283

8. ATP:nucleoside-diphosphate phosphatransferase, EC 2.7.4.6
   ATP + GDP ⇌ ADP + GTP  (cytosol)
   Genes: mmp0283

Subsystem: Purine Conversions; Pyrimidine Conversions